purine ribonucleosides degradation in an organism or community that the file does not name
Subsystem of SGB_010 (petemeng/metagenomics-best-practices), a genome-scale metabolic model of an organism or community that the file does not name. It holds 16 reactions and 4 genes.

1. Adenosine aminohydrolase (rxn01137_c0), EC 3.5.4.4
   H2O + H+ + Adenosine => NH3 + Inosine  (cytosol)
   Genes: SGB_010__k141_19177_176

2. inosine:phosphate alpha-D-ribosyltransferase (rxn01358_c0), EC 2.4.2.1
   Phosphate + Inosine <=> Ribose 1-phosphate + HYXN  (cytosol)
   Genes: SGB_010__k141_11381_2

3. Deoxyinosine:orthophosphate ribosyltransferase (rxn01985_c0), EC 2.4.2.2, 2.4.2.4
   Phosphate + Deoxyinosine <=> HYXN + deoxyribose-1-phosphate  (cytosol)
   Genes: SGB_010__k141_11381_2 or SGB_010__k141_4887_75

4. Deoxyguanosine:orthophosphate ribosyltransferase (rxn01446_c0), EC 2.4.2.2, 2.4.2.4
   Phosphate + Deoxyguanosine <=> Guanine + deoxyribose-1-phosphate  (cytosol)
   Genes: SGB_010__k141_11381_2 or SGB_010__k141_4887_75

5. guanosine:phosphate alpha-D-ribosyltransferase (rxn01548_c0), EC 2.4.2.1
   Phosphate + Guanosine <=> Ribose 1-phosphate + Guanine  (cytosol)
   Genes: SGB_010__k141_11381_2

6. D-Ribose 1,5-phosphomutase (rxn00778_c0), EC 5.4.2.2
   Ribose 1-phosphate <=> ribose-5-phosphate  (cytosol)
   Genes: SGB_010__k141_13350_10

7. Adenosine:phosphate alpha-D-ribosyltransferase (rxn01138_c0), EC 2.4.2.1
   Phosphate + Adenosine <=> Adenine + Ribose 1-phosphate  (cytosol)
   Genes: SGB_010__k141_11381_2

8. Deoxyadenosine:orthophosphate ribosyltransferase (rxn01859_c0), EC 2.4.2.1
   Phosphate + Deoxyadenosine <=> Adenine + deoxyribose-1-phosphate  (cytosol)
   Genes: SGB_010__k141_11381_2

9. deoxyuridine:orthophosphate 2-deoxy-D-ribosyltransferase (rxn01799_c0), EC 2.4.2.2, 2.4.2.4
   Phosphate + Deoxyuridine <=> Uracil + deoxyribose-1-phosphate  (cytosol)
   Genes: SGB_010__k141_11381_2 or SGB_010__k141_4887_75

10. 2-Deoxy-D-ribose 1-phosphate 1,5-phosphomutase (rxn01986_c0), EC 5.4.2.7
   deoxyribose-1-phosphate <=> deoxyribose-5-phosphate  (cytosol)
   Genes: SGB_010__k141_13350_10

11. purine-nucleoside:phosphate ribosyltransferase (rxn01684_c0), EC 2.4.2.1
   Phosphate + Nebularine <=> Ribose 1-phosphate + Purine  (cytosol)
   Genes: SGB_010__k141_11381_2

12. D-Ribose 1,5-phosphomutase (rxn15115_c0), EC 5.4.2.2
   Ribose 1-phosphate <=> alpha-D-Ribose 5-phosphate  (cytosol)
   Genes: SGB_010__k141_13350_10

13. N-Ribosylnicotinamide:orthophosphate ribosyltransferase (rxn01646_c0), EC 2.4.2.1
   Phosphate + N-Ribosylnicotinamide => H+ + Ribose 1-phosphate + Nicotinamide  (cytosol)
   Genes: SGB_010__k141_11381_2

14. Nicotinate D-ribonucleoside:orthophosphate ribosyltransferase (rxn01647_c0), EC 2.4.2.1
   Phosphate + Nicotinate D-ribonucleoside => H+ + Ribose 1-phosphate + Niacin  (cytosol)
   Genes: SGB_010__k141_11381_2

15. Xanthosine:orthophosphate ribosyltransferase (rxn01649_c0), EC 2.4.2.1
   Phosphate + Xanthosine => Ribose 1-phosphate + XAN  (cytosol)
   Genes: SGB_010__k141_11381_2

16. Deoxyadenosine aminohydrolase (rxn01858_c0), EC 3.5.4.4
   H2O + H+ + Deoxyadenosine => NH3 + Deoxyinosine  (cytosol)
   Genes: SGB_010__k141_19177_176